1496.2546.PATRIC.KEGGprot.bhi (csbl/cdifficile_diet_interactions): Chlorocyclohexane and chlorobenzene degradation
Organism: an organism or community that the file does not name
7 reactions and 4 genes.
The model file names no subsystems; reactions are grouped by the subsystem or pathway that their identifiers have in BiGG, VMH, KEGG or MetaCyc, so a group may be only a fragment of its pathway.
Identifiers like pla:Plav_2252 are KEGG genes, often of other species, which seem to stand in for this genome's matching genes.

1. 4-carboxymethylenebut-2-en-4-olide lactonohydrolase (rxn38509_c), EC 3.1.1.45
   trans-4-Carboxymethylenebut-2-en-4-olide + H2O <=> Maleylacetate + H+  (cytosol)
   Genes: pla:Plav_2252 or mgy:MGMSRv2__3679

2. 4-Carboxymethylenebut-2-en-4-olide lactonohydrolase (rxn38059_c), EC 3.1.1.45
   4-Carboxymethylenebut-2-en-4-olide + H2O <=> H+ + Maleylacetate  (cytosol)
   Genes: pla:Plav_2252 or mgy:MGMSRv2__3679

3. 4-carboxymethylenebut-2-en-4-olide lactonohydrolase (rxn04650_c), EC 3.1.1.45
   2,5-Dichloro-carboxymethylenebut-2-en-4-olide + H2O => 2,5-Dichloro-4-oxohex-2-enedioate + H+  (cytosol)
   Genes: pla:Plav_2252 or mgy:MGMSRv2__3679

4. 2,3,5-trichlorodienelactone lactonohydrolase (rxn15998_c), EC 3.1.1.45
   2,3,5-Trichlorodienelactone + H2O => 2,3,5-Trichloromaleylacetate + H+  (cytosol)
   Genes: pla:Plav_2252 or mgy:MGMSRv2__3679

5. Chloroacetic acid halidohydrolase (rxn03599_c), EC 3.8.1.2, 3.8.1.3
   H2O + Chloroacetic acid <=> Cl- + H+ + Glycolate  (cytosol)
   Genes: cdc:CD196_1657

6. rxn03691 (rxn03691_c), EC 5.5.1.1
   3-Chloro-cis,cis-muconate + H+ <=> Protoanemonin + CO2 + Cl-  (cytosol)
   Genes: pdx:Psed_0821

7. Protoanemonin lactonohydrolase (rxn03800_c), EC 3.1.1.45
   Protoanemonin + H2O <=> cis-Acetylacrylate + H+  (cytosol)
   Genes: pla:Plav_2252 or mgy:MGMSRv2__3679